Cardiolipin Biosynthesis CL(a-13:0/i-21:0/i-16:0/a-17:0) (SMP0048336, PW049242)

Organism: Homo sapiens
Category: Disease

Summary:
Cardiolipin (CL) is an important component of the inner mitochondrial membrane where it constitutes about 20% of the total lipid composition. It is essential for the optimal function of numerous enzymes that are involved in mitochondrial energy metabolism. (Wikipedia) Cardiolipin biosynthesis occurs mainly in the mitochondria, but there also exists an alternative synthesis route for CDP-diacylglycerol that takes place in the endoplasmic reticulum. This second route may supplement this pathway. All membrane-localized enzymes are coloured dark green in the image. First, dihydroxyacetone phosphate (or glycerone phosphate) from glycolysis is used by the cytosolic enzyme glycerol-3-phosphate dehydrogenase [NAD(+)] to synthesize sn-glycerol 3-phosphate. Second, the mitochondrial outer membrane enzyme glycerol-3-phosphate acyltransferase esterifies an acyl-group to the sn-1 position of sn-glycerol 3-phosphate to form 1-acyl-sn-glycerol 3-phosphate (lysophosphatidic acid or LPA). Third, the enzyme 1-acyl-sn-glycerol-3-phosphate acyltransferase converts LPA into phosphatidic acid (PA or 1,2-diacyl-sn-glycerol 3-phosphate) by esterifying an acyl-group to the sn-2 position of the glycerol backbone. PA is then transferred to the inner mitochondrial membrane to continue cardiolipin synthesis. Fourth, magnesium-dependent phosphatidate cytidylyltransferase catalyzes the conversion of PA into CDP-diacylglycerol. Fifth, CDP-diacylglycerol--glycerol-3-phosphate 3-phosphatidyltransferase synthesizes phosphatidylglycerophosphate (PGP). Sixth, phosphatidylglycerophosphatase and protein-tyrosine phosphatase dephosphorylates PGP to form phosphatidylglycerol (PG). Last, cardiolipin synthase catalyzes the synthesis of cardiolipin by transferring a phosphatidyl group from a second CDP-diacylglycerol to PG. It requires a divalent metal cation cofactor. Newly synthesized cardiolipins undergo remodeling, a process carried out by the enzyme tafazzin. A mutated tafazzin gene disrupts this post-synthetic remodeling and causes Barth syndrome (BTHS), an X-linked human disease (PMID: 16973164). BTHS patients seem to lack acyl specificity and consequently, many potential cardiolipin species can exist (PMID: 16226238).

Reactions and transport:
1. NADH + Dihydroxyacetone phosphate + Hydrogen Ion => NAD + Glycerol 3-phosphate; catalysed by Glycerol-3-phosphate dehydrogenase [NAD(+)], cytoplasmic (GPD1)
2. Anteisotridecanoyl-CoA + Glycerol 3-phosphate => Coenzyme A + LPA(a-13:0/0:0); catalysed by Glycerol-3-phosphate acyltransferase 1, mitochondrial (GPAM)
3. Isoheneicosanoyl-CoA + LPA(a-13:0/0:0) => Coenzyme A + PA(a-13:0/i-21:0); catalysed by 1-acyl-sn-glycerol-3-phosphate acyltransferase epsilon (AGPAT5)
4. Cytidine triphosphate + PA(a-13:0/i-21:0) => CDP-DG(a-13:0/i-21:0) + Pyrophosphate; catalysed by Phosphatidate cytidylyltransferase 2 (CDS2); EC 2.7.7.41
5. CDP-DG(a-13:0/i-21:0) + Glycerol 3-phosphate => Cytidine monophosphate + PGP(a-13:0/i-21:0); catalysed by CDP-diacylglycerol--glycerol-3-phosphate 3-phosphatidyltransferase, mitochondrial (PGS1); EC 2.7.8.5
6. PGP(a-13:0/i-21:0) + Water => PG(a-13:0/i-21:0) + Phosphate; catalysed by Phosphatidylglycerophosphatase and protein-tyrosine phosphatase 1 (PTPMT1)
7. PG(a-13:0/i-21:0) + CDP-DG(i-16:0/a-17:0) => Cytidine monophosphate + CL(a-13:0/i-21:0/i-16:0/a-17:0); catalysed by Cardiolipin synthase (CRLS1)

Linked pathways:
Glycolysis via Dihydroxyacetone phosphate

Proteins:
Phosphatidate cytidylyltransferase 2 (CDS2, O95674); Cardiolipin synthase (CRLS1, Q9UJA2); CDP-diacylglycerol--glycerol-3-phosphate 3-phosphatidyltransferase, mitochondrial (PGS1, Q32NB8); Glycerol-3-phosphate acyltransferase 1, mitochondrial (GPAM, Q9HCL2); Glycerol-3-phosphate dehydrogenase [NAD(+)], cytoplasmic (GPD1, P21695); Phosphatidylglycerophosphatase and protein-tyrosine phosphatase 1 (PTPMT1, Q8WUK0); 1-acyl-sn-glycerol-3-phosphate acyltransferase epsilon (AGPAT5, Q9NUQ2)

Metabolites:
Anteisotridecanoyl-CoA; CDP-DG(a-13:0/i-21:0); CDP-DG(i-16:0/a-17:0); CL(a-13:0/i-21:0/i-16:0/a-17:0); Coenzyme A; Cytidine monophosphate; Cytidine triphosphate; Dihydroxyacetone phosphate; Glycerol 3-phosphate; Hydrogen Ion; Isoheneicosanoyl-CoA; LPA(a-13:0/0:0); NAD; NADH; PA(a-13:0/i-21:0); PG(a-13:0/i-21:0); PGP(a-13:0/i-21:0); Phosphate; Pyrophosphate; Water

References:
PMID 16678169, PMID 21173190, PMID 22409430, PMID 18238778, PMID 16460752, PMID 24549054, PMID 7772607, PMID 14702039, PMID 17974005